GCA_000742135.1 (dienerlab/2026_strain_course): BIFIDOSHUNT2
Organism: an organism or community that the file does not name
73 reactions and 28 genes.

1. ATP:D-glucose 6-phosphotransferase, EC 2.7.1.1, 2.7.1.2
   D-Glucose + ATP → H+ + ADP + D-glucose-6-phosphate  (cytosol)
   Genes: KN046818_1_3863

2. D-glucose-6-phosphate aldose-ketose-isomerase, EC 5.3.1.9
   D-glucose-6-phosphate ⇌ D-fructose-6-phosphate  (cytosol)
   Genes: KN046818_1_329

3. D-Fructose 6-phosphate:D-glyceraldehyde-3-phosphate glycolaldehyde transferase, EC 2.2.1.1
   D-fructose-6-phosphate + Glyceraldehyde3-phosphate ⇌ D-Xylulose5-phosphate + D-Erythrose4-phosphate  (cytosol)
   Genes: KN046818_1_1597 or KN046818_1_3194 or KN046818_1_3808

4. D-Ribulose-5-phosphate 3-epimerase, EC 5.1.3.1
   D-Ribulose5-phosphate ⇌ D-Xylulose5-phosphate  (cytosol)
   Genes: KN046818_1_4253

5. D-Xylulose 5-phosphate D-glyceraldehyde-3-phosphate-lyase (adding phosphate; acetyl-phosphate-forming), EC 4.1.2.9
   Phosphate + D-Xylulose5-phosphate → H2O + Acetylphosphate + Glyceraldehyde3-phosphate  (cytosol)

6. D-Glyceraldehyde-3-phosphate:NAD+ oxidoreductase(phosphorylating), EC 1.2.1.12
   Phosphate + NAD + Glyceraldehyde3-phosphate ⇌ H+ + NADH + 1,3-Bisphospho-D-glycerate  (cytosol)
   Genes: KN046818_1_1716 or KN046818_1_1953 or KN046818_1_3195

7. ATP:3-phospho-D-glycerate 1-phosphotransferase, EC 2.7.2.3
   ATP + 3-Phosphoglycerate ⇌ ADP + 1,3-Bisphospho-D-glycerate  (cytosol)
   Genes: KN046818_1_3196

8. 3-phospho-D-glycerate 1,2-phosphomutase, EC 5.4.2.11
   H+ + 1,3-Bisphospho-D-glycerate → DPG  (cytosol)
   Genes: KN046818_1_1237

9. 2,3-bisphospho-D-glycerate 2-phosphohydrolase, EC 5.4.2.11
   H2O + DPG → Phosphate + 2 H+ + 3-Phosphoglycerate  (cytosol)
   Genes: KN046818_1_1237

10. 2-Phospho-D-glycerate 2,3-phosphomutase, EC 5.4.2.12
   2-Phospho-D-glycerate ⇌ 3-Phosphoglycerate  (cytosol)
   Genes: KN046818_1_1237 or KN046818_1_4458

11. Sedoheptulose-7-phosphate:D-glyceraldehyde-3-phosphate glycolaldehyde transferase, EC 2.2.1.1
   Glyceraldehyde3-phosphate + Sedoheptulose7-phosphate ⇌ ribose-5-phosphate + D-Xylulose5-phosphate  (cytosol)
   Genes: KN046818_1_1597 or KN046818_1_3194 or KN046818_1_3808

12. D-ribose-5-phosphate aldose-ketose-isomerase, EC 5.3.1.6
   ribose-5-phosphate ⇌ D-Ribulose5-phosphate  (cytosol)
   Genes: KN046818_1_3202

13. D-ribose-5-phosphate aldose-ketose-isomerase, EC 5.3.1.6
   alpha-D-Ribose 5-phosphate ⇌ D-Ribulose5-phosphate  (cytosol)
   Genes: KN046818_1_3202

14. sedoheptulose-7-phosphate:D-glyceraldehyde-3-phosphate glycolaldehydetransferase, EC 2.2.1.1
   ribose-5-phosphate + Aminofructose 6-phosphate ⇌ Sedoheptulose7-phosphate + Iminoerythrose 4-phosphate  (cytosol)
   Genes: KN046818_1_1597 or KN046818_1_3194 or KN046818_1_3808

15. sedoheptulose-7-phosphate:D-glyceraldehyde-3-phosphate glyceronetransferase, EC 2.2.1.2
   Glyceraldehyde3-phosphate + Sedoheptulose7-phosphate ⇌ D-fructose-6-phosphate + D-Erythrose4-phosphate  (cytosol)
   Genes: KN046818_1_1596 or KN046818_1_3809 or KN046818_1_465

16. beta-D-Glucose 6-phosphate ketol-isomerase, EC 5.3.1.9
   beta-D-Glucose 6-phosphate ⇌ D-fructose-6-phosphate  (cytosol)
   Genes: KN046818_1_329

17. beta-D-Fructose 6-phosphate:D-glyceraldehyde-3-phosphate glycolaldehyde transferase, EC 2.2.1.1
   Glyceraldehyde3-phosphate + 6-O-phosphonato-beta-D-fructofuranose ⇌ D-Xylulose5-phosphate + D-Erythrose4-phosphate  (cytosol)
   Genes: KN046818_1_1597 or KN046818_1_3194 or KN046818_1_3808

18. D-xylulose-5-phosphate:thiamin diphosphate glycolaldehydetransferase, EC 2.2.1.1
   TPP + D-Xylulose5-phosphate ⇌ Glyceraldehyde3-phosphate + 2-(1,2-Dihydroxyethyl)-TPP  (cytosol)
   Genes: KN046818_1_1597 or KN046818_1_3194 or KN046818_1_3808

19. Sedoheptulose-7-phosphate:D-glyceraldehyde-3-phosphate glycolaldehyde transferase, EC 2.2.1.1
   Glyceraldehyde3-phosphate + Sedoheptulose7-phosphate ⇌ D-Xylulose5-phosphate + alpha-D-Ribose 5-phosphate  (cytosol)
   Genes: KN046818_1_1597 or KN046818_1_3194 or KN046818_1_3808

20. sedoheptulose-7-phosphate:D-glyceraldehyde-3-phosphate glycolaldehydetransferase, EC 2.2.1.1
   Aminofructose 6-phosphate + alpha-D-Ribose 5-phosphate ⇌ Sedoheptulose7-phosphate + Iminoerythrose 4-phosphate  (cytosol)
   Genes: KN046818_1_1597 or KN046818_1_3194 or KN046818_1_3808

21. D-Sedoheptulose-7-phosphate:thiamin diphosphate glycolaldehydetransferase, EC 2.2.1.1
   TPP + Sedoheptulose7-phosphate ⇌ ribose-5-phosphate + 2-(1,2-Dihydroxyethyl)-TPP  (cytosol)
   Genes: KN046818_1_1597 or KN046818_1_3194 or KN046818_1_3808

22. D-Sedoheptulose-7-phosphate:thiamin diphosphate glycolaldehydetransferase, EC 2.2.1.1
   TPP + Sedoheptulose7-phosphate ⇌ 2-(1,2-Dihydroxyethyl)-TPP + alpha-D-Ribose 5-phosphate  (cytosol)
   Genes: KN046818_1_1597 or KN046818_1_3194 or KN046818_1_3808

23. ATP:acetate phosphotransferase, EC 2.7.2.15, 2.7.2.1
   ATP + Acetate ⇌ ADP + Acetylphosphate  (cytosol)
   Genes: KN046818_1_2659 or KN046818_1_2734 or KN046818_1_3371 or KN046818_1_3812 or KN046818_1_3813 or KN046818_1_3913

24. alpha-D-Glucose 6-phosphate ketol-isomerase, EC 5.3.1.9
   D-glucose-6-phosphate ⇌ beta-D-Glucose 6-phosphate  (cytosol)
   Genes: KN046818_1_329

25. 2-phospho-D-glycerate hydro-lyase (phosphoenolpyruvate-forming), EC 4.2.1.11
   2-Phospho-D-glycerate ⇌ H2O + Phosphoenolpyruvate  (cytosol)
   Genes: KN046818_1_3455

26. ATP:pyruvate 2-O-phosphotransferase, EC 2.7.1.40
   H+ + ADP + Phosphoenolpyruvate → Pyruvate + ATP  (cytosol)
   Genes: KN046818_1_2513 or KN046818_1_2739

27. (S)-Lactate:NAD+ oxidoreductase, EC 1.1.1.27
   NAD + L-Lactate ⇌ H+ + Pyruvate + NADH  (cytosol)
   Genes: KN046818_1_2086 or KN046818_1_2461

28. GTP:pyruvate 2-O-phosphotransferase, EC 2.7.1.40
   H+ + Phosphoenolpyruvate + GDP → Pyruvate + GTP  (cytosol)
   Genes: KN046818_1_2513 or KN046818_1_2739

29. CTP:pyruvate 2-O-phosphotransferase, EC 2.7.1.40
   H+ + Phosphoenolpyruvate + CDP → Pyruvate + CTP  (cytosol)
   Genes: KN046818_1_2513 or KN046818_1_2739

30. UTP:pyruvate 2-O-phosphotransferase, EC 2.7.1.40
   H+ + UDP + Phosphoenolpyruvate → Pyruvate + UTP  (cytosol)
   Genes: KN046818_1_2513 or KN046818_1_2739

31. ITP:pyruvate 2-O-phosphotransferase, EC 2.7.1.40
   H+ + Phosphoenolpyruvate + IDP → Pyruvate + ITP  (cytosol)
   Genes: KN046818_1_2513 or KN046818_1_2739

32. ITP:D-glucose 6-phosphotransferase, EC 2.7.1.1, 2.7.1.2
   D-Glucose + ITP → H+ + D-glucose-6-phosphate + IDP  (cytosol)
   Genes: KN046818_1_3863

33. ITP:D-fructose 6-phosphotransferase, EC 2.7.1.1, 2.7.1.2
   D-Fructose + ITP → H+ + IDP + D-fructose-6-phosphate  (cytosol)
   Genes: KN046818_1_3863

34. ITP:D-mannose 6-phosphotransferase, EC 2.7.1.1, 2.7.1.2
   ITP + D-Mannose → H+ + IDP + D-mannose-6-phosphate  (cytosol)
   Genes: KN046818_1_3863

35. ITP:D-glucosamine 6-phosphotransferase, EC 2.7.1.1, 2.7.1.2
   ITP + GLUM → H+ + IDP + D-Glucosamine phosphate  (cytosol)
   Genes: KN046818_1_3863

36. ITP:D-hexose 6-phosphotransferase, EC 2.7.1.1, 2.7.1.2
   ITP + D-Hexose → IDP + D-Hexose 6-phosphate  (cytosol)
   Genes: KN046818_1_3863

37. ITP:D-hexose 6-phosphotransferase, EC 2.7.1.1, 2.7.1.2
   ITP + Sorbitol → H+ + IDP + Sorbitol 6-phosphate  (cytosol)
   Genes: KN046818_1_3863

38. ITP:D-glucose 6-phosphotransferase, EC 2.7.1.1, 2.7.1.2
   ITP + ALPHA-D-GLUCOSE → H+ + IDP + 6-O-phosphonato-alpha-D-glucopyranose  (cytosol)
   Genes: KN046818_1_3863

39. alpha-D-Glucose 6-phosphate ketol-isomerase, EC 5.3.1.9
   6-O-phosphonato-alpha-D-glucopyranose ⇌ 6-O-phosphonato-beta-D-fructofuranose  (cytosol)
   Genes: KN046818_1_329

40. ITP:D-glucose 6-phosphotransferase, EC 2.7.1.1, 2.7.1.2
   beta-D-Glucose + ITP → H+ + IDP + beta-D-Glucose 6-phosphate  (cytosol)
   Genes: KN046818_1_3863

41. ITP:D-fructose 6-phosphotransferase, EC 2.7.1.1, 2.7.1.2
   D-Fructose + ITP → H+ + IDP + 6-O-phosphonato-beta-D-fructofuranose  (cytosol)
   Genes: KN046818_1_3863

42. ITP:D-mannose 6-phosphotransferase, EC 2.7.1.1, 2.7.1.2
   ITP + ALPHA-D-MANNOSE → H+ + IDP + D-mannose-6-phosphate  (cytosol)
   Genes: KN046818_1_3863

43. ITP:D-mannose 6-phosphotransferase, EC 2.7.1.1, 2.7.1.2
   ITP + beta-D-Mannose → H+ + IDP + D-mannose-6-phosphate  (cytosol)
   Genes: KN046818_1_3863

44. ITP:D-glucosamine 6-phosphotransferase, EC 2.7.1.1, 2.7.1.2
   ITP + beta-D-Glucosamine → H+ + IDP + D-Glucosamine phosphate  (cytosol)
   Genes: KN046818_1_3863

45. dATP:pyruvate 2-O-phosphotransferase, EC 2.7.1.40
   H+ + Phosphoenolpyruvate + dADP → Pyruvate + dATP  (cytosol)
   Genes: KN046818_1_2513 or KN046818_1_2739

46. dATP:D-glucose 6-phosphotransferase, EC 2.7.1.1, 2.7.1.2
   D-Glucose + dATP → H+ + D-glucose-6-phosphate + dADP  (cytosol)
   Genes: KN046818_1_3863

47. dATP:D-fructose 6-phosphotransferase, EC 2.7.1.1, 2.7.1.2
   D-Fructose + dATP → H+ + D-fructose-6-phosphate + dADP  (cytosol)
   Genes: KN046818_1_3863

48. dATP:D-mannose 6-phosphotransferase, EC 2.7.1.1, 2.7.1.2
   dATP + D-Mannose → H+ + D-mannose-6-phosphate + dADP  (cytosol)
   Genes: KN046818_1_3863

49. dATP:D-glucosamine 6-phosphotransferase, EC 2.7.1.1, 2.7.1.2
   dATP + GLUM → H+ + D-Glucosamine phosphate + dADP  (cytosol)
   Genes: KN046818_1_3863

50. dATP:D-hexose 6-phosphotransferase, EC 2.7.1.1, 2.7.1.2
   dATP + D-Hexose → dADP + D-Hexose 6-phosphate  (cytosol)
   Genes: KN046818_1_3863

51. dATP:D-hexose 6-phosphotransferase, EC 2.7.1.1, 2.7.1.2
   dATP + Sorbitol → H+ + dADP + Sorbitol 6-phosphate  (cytosol)
   Genes: KN046818_1_3863

52. dATP:D-glucose 6-phosphotransferase, EC 2.7.1.1, 2.7.1.2
   dATP + ALPHA-D-GLUCOSE → H+ + dADP + 6-O-phosphonato-alpha-D-glucopyranose  (cytosol)
   Genes: KN046818_1_3863

53. dATP:D-glucose 6-phosphotransferase, EC 2.7.1.1, 2.7.1.2
   beta-D-Glucose + dATP → H+ + dADP + beta-D-Glucose 6-phosphate  (cytosol)
   Genes: KN046818_1_3863

54. dATP:D-fructose 6-phosphotransferase, EC 2.7.1.1, 2.7.1.2
   D-Fructose + dATP → H+ + dADP + 6-O-phosphonato-beta-D-fructofuranose  (cytosol)
   Genes: KN046818_1_3863

55. dATP:D-mannose 6-phosphotransferase, EC 2.7.1.1, 2.7.1.2
   dATP + ALPHA-D-MANNOSE → H+ + D-mannose-6-phosphate + dADP  (cytosol)
   Genes: KN046818_1_3863

56. dATP:D-mannose 6-phosphotransferase, EC 2.7.1.1, 2.7.1.2
   dATP + beta-D-Mannose → H+ + D-mannose-6-phosphate + dADP  (cytosol)
   Genes: KN046818_1_3863

57. dATP:D-glucosamine 6-phosphotransferase, EC 2.7.1.1, 2.7.1.2
   dATP + beta-D-Glucosamine → H+ + D-Glucosamine phosphate + dADP  (cytosol)
   Genes: KN046818_1_3863

58. dGTP:pyruvate 2-O-phosphotransferase, EC 2.7.1.40
   H+ + Phosphoenolpyruvate + dGDP → Pyruvate + dGTP  (cytosol)
   Genes: KN046818_1_2513 or KN046818_1_2739

59. NTP:pyruvate O2-phosphotransferase, EC 2.7.1.40
   H+ + Phosphoenolpyruvate + NDP → Pyruvate + NTP  (cytosol)
   Genes: KN046818_1_2513 or KN046818_1_2739

60. ATP:D-fructose 6-phosphotransferase, EC 2.7.1.1, 2.7.1.2
   ATP + D-Fructose → H+ + ADP + D-fructose-6-phosphate  (cytosol)
   Genes: KN046818_1_1051 or KN046818_1_3863

61. ATP:D-mannose 6-phosphotransferase, EC 2.7.1.1, 2.7.1.2
   ATP + D-Mannose → H+ + ADP + D-mannose-6-phosphate  (cytosol)
   Genes: KN046818_1_3863

62. ATP:beta-D-glucose 6-phosphotransferase, EC 2.7.1.1, 2.7.1.2
   beta-D-Glucose + ATP → H+ + ADP + beta-D-Glucose 6-phosphate  (cytosol)
   Genes: KN046818_1_3863

63. ATP:D-glucosamine 6-phosphotransferase, EC 2.7.1.1, 2.7.1.2
   ATP + GLUM → H+ + ADP + D-Glucosamine phosphate  (cytosol)
   Genes: KN046818_1_3863

64. ATP:D-hexose 6-phosphotransferase, EC 2.7.1.1, 2.7.1.2
   ATP + D-Hexose → ADP + D-Hexose 6-phosphate  (cytosol)
   Genes: KN046818_1_3863

65. ATP:D-hexose 6-phosphotransferase, EC 2.7.1.1, 2.7.1.2
   ATP + Sorbitol → H+ + ADP + Sorbitol 6-phosphate  (cytosol)
   Genes: KN046818_1_3863

66. 3-Mercaptolactate:NAD+ oxidoreductase, EC 1.1.1.27
   NAD + 3-Mercaptolactate ⇌ H+ + NADH + Mercaptopyruvate  (cytosol)
   Genes: KN046818_1_2086 or KN046818_1_2461

67. 3-Phospho-D-erythronate hydro-lyase, EC 4.2.1.11
   3-Phospho-D-erythronate ⇌ H2O + Phosphoenol-4-deoxy-3-tetrulosonate  (cytosol)
   Genes: KN046818_1_3455

68. ATP:D-fructose 6-phosphotransferase, EC 2.7.1.1, 2.7.1.2
   ATP + D-Fructose → H+ + ADP + 6-O-phosphonato-beta-D-fructofuranose  (cytosol)
   Genes: KN046818_1_1051 or KN046818_1_3863

69. ATP:D-mannose 6-phosphotransferase, EC 2.7.1.1, 2.7.1.2
   ATP + ALPHA-D-MANNOSE → H+ + ADP + D-mannose-6-phosphate  (cytosol)
   Genes: KN046818_1_3863

70. ATP:D-mannose 6-phosphotransferase, EC 2.7.1.1, 2.7.1.2
   ATP + beta-D-Mannose → H+ + ADP + D-mannose-6-phosphate  (cytosol)
   Genes: KN046818_1_3863

71. ATP:alpha-D-glucose 6-phosphotransferase, EC 2.7.1.1, 2.7.1.2
   ATP + ALPHA-D-GLUCOSE → H+ + ADP + 6-O-phosphonato-alpha-D-glucopyranose  (cytosol)
   Genes: KN046818_1_3863

72. ATP:D-glucosamine 6-phosphotransferase, EC 2.7.1.1, 2.7.1.2
   ATP + beta-D-Glucosamine → H+ + ADP + D-Glucosamine phosphate  (cytosol)
   Genes: KN046818_1_3863

73. ATP:D-fructose 6-phosphotransferase, EC 2.7.1.1, 2.7.1.2
   ATP + FRUCTOSE → H+ + ADP + 6-O-phosphonato-beta-D-fructofuranose  (cytosol)
   Genes: KN046818_1_1051 or KN046818_1_3863

Genes: KN046818_1_2513, KN046818_1_2739, KN046818_1_3863, KN046818_1_2659, KN046818_1_2734, KN046818_1_3371, KN046818_1_3812, KN046818_1_3813, KN046818_1_3913, KN046818_1_3455, KN046818_1_2086, KN046818_1_2461, KN046818_1_1051, KN046818_1_329, KN046818_1_3202, KN046818_1_1716, KN046818_1_1953, KN046818_1_3195, KN046818_1_1597, KN046818_1_3194, KN046818_1_3808, KN046818_1_3196, KN046818_1_1237, KN046818_1_4458, KN046818_1_4253, KN046818_1_1596, KN046818_1_3809, KN046818_1_465